Path2Models BMID000000141023: Ethylbenzene degradation
Organism: Vibrio vulnificus (strain MO6-24/O)
1 reaction and 2 genes.
The model assigns no subsystems; reactions are grouped by the KEGG pathway of their KEGG reaction, so a group may be only a fragment of its pathway. Arrows are two-way because the pipeline did not curate directions.

1. R05506, EC 2.3.1.-, 2.3.1.16
   CoA + 3-oxo-3-phenylpropionyl-CoA <=> acetyl-CoA(4-) + benzoyl-CoA  (intracellular)
   Genes: VVMO6_00858 or VVMO6_02954
   KEGG R05506